Glutamate metabolism in an organism or community that the file does not name
Subsystem of SRR9205626.asm1 (Gibbons-Lab/2021_microbiome_course_data), a genome-scale metabolic model of an organism or community that the file does not name. It holds 8 reactions and 16 genes.
The model file names no subsystems; reactions are grouped by the subsystem or pathway that their identifiers have in BiGG, VMH, KEGG or MetaCyc, so a group may be only a fragment of its pathway.

1. Glutaminase (GLUNpp), EC 1.4.1.13, 1.4.7.1, 3.5.1.2, 3.5.1.38, 4.3.3.6, 6.3.4.2, 6.3.5.2, 6.3.5.4, 6.3.5.5
   L-Glutamine + H2O -> L-Glutamate + Ammonium  (periplasm)
   Genes: k141_51_80 or k141_66_102
   Rhea 15889, 15890; KEGG R00256; MetaNetX MNXR100030

2. Glutamine synthetase (GLNS), EC 6.3.1.2
   ATP + L-Glutamate + Ammonium -> ADP + L-Glutamine + H+ + Phosphate  (cytosol)
   Genes: k141_106_160
   Rhea 16169, 16170; KEGG R00253; MetaNetX MNXR100024

3. Glutaminase (GLUN), EC 1.4.1.13, 1.4.7.1, 3.5.1.2, 3.5.1.38, 4.3.3.6, 6.3.4.2, 6.3.5.2, 6.3.5.4, 6.3.5.5
   L-Glutamine + H2O -> L-Glutamate + Ammonium  (cytosol)
   Genes: k141_106_176 or k141_12_78 or k141_12_89 or k141_25_3 or k141_51_113 or k141_51_114 or k141_51_87 or k141_66_102
   Rhea 15889, 15890; KEGG R00256; MetaNetX MNXR100030

4. Glutamate Decarboxylase (GLUDC), EC 4.1.1.15
   L-Glutamate + H+ -> 4-Aminobutanoate + CO2  (cytosol)
   Genes: k141_25_2 or k141_79_75
   Rhea 17785, 17786; KEGG R00261; MetaNetX MNXR95942

5. Glutamate dehydrogenase  NAD (GLUDxi), EC 1.4.1.2, 1.4.1.3, 1.4.1.4
   L-Glutamate + H2O + NAD+ <-> 2-Oxoglutarate + H+ + NADH + Ammonium  (cytosol)
   Genes: k141_36_55
   Rhea 15133, 15134; KEGG R00243; MetaNetX MNXR100085

6. Glutamate dehydrogenase (NADP) (GLUDy), EC 1.4.1.13, 1.4.1.3, 1.4.1.4
   L-Glutamate + H2O + NADP+ <-> 2-Oxoglutarate + H+ + NADPH + Ammonium  (cytosol)
   Genes: k141_36_55 or (k141_12_78 and k141_51_110)
   Rhea 11612, 11613; KEGG R00248; MetaNetX MNXR100086

7. Glutamate synthase  NADH2 (GLUSx), EC 1.4.1.14
   2-Oxoglutarate + L-Glutamine + H+ + NADH -> 2 L-Glutamate + NAD+  (cytosol)
   Genes: k141_12_78 or k141_40_155 or k141_51_110 or (k141_51_109 and k141_51_110)
   Rhea 13753, 13754; KEGG R00093; MetaNetX MNXR100289

8. Glutamate synthase (NADPH) (GLUSy), EC 1.4.1.13
   2-Oxoglutarate + L-Glutamine + H+ + NADPH -> 2 L-Glutamate + NADP+  (cytosol)
   Genes: k141_12_78 or k141_40_155 or k141_51_110 or (k141_12_78 and k141_51_110) or (k141_51_109 and k141_51_110)
   Rhea 15501, 15502; KEGG R00114; MetaNetX MNXR100291

Genes: k141_106_160, k141_25_2, k141_79_75, k141_36_55, k141_12_78, k141_51_110, k141_106_176, k141_12_89, k141_25_3, k141_51_113, k141_51_114, k141_51_87, k141_66_102, k141_51_80, k141_40_155, k141_51_109